Cardiolipin Biosynthesis CL(16:1(9Z)/18:0/16:1(9Z)/18:2(9Z,12Z)) (SMP0077805, PW078821)

Organism: Bos taurus
Category: Metabolite Pathway / Metabolic
Propagated by homology from SMP0027607

Summary:
Cardiolipin (CL) is an important component of the inner mitochondrial membrane where it constitutes about 20% of the total lipid composition. It is essential for the optimal function of numerous enzymes that are involved in mitochondrial energy metabolism. (Wikipedia) Cardiolipin biosynthesis occurs mainly in the mitochondria, but there also exists an alternative synthesis route for CDP-diacylglycerol that takes place in the endoplasmic reticulum. This second route may supplement this pathway. All membrane-localized enzymes are coloured dark green in the image. First, dihydroxyacetone phosphate (or glycerone phosphate) from glycolysis is used by the cytosolic enzyme glycerol-3-phosphate dehydrogenase [NAD(+)] to synthesize sn-glycerol 3-phosphate. Second, the mitochondrial outer membrane enzyme glycerol-3-phosphate acyltransferase esterifies an acyl-group to the sn-1 position of sn-glycerol 3-phosphate to form 1-acyl-sn-glycerol 3-phosphate (lysophosphatidic acid or LPA). Third, the enzyme 1-acyl-sn-glycerol-3-phosphate acyltransferase converts LPA into phosphatidic acid (PA or 1,2-diacyl-sn-glycerol 3-phosphate) by esterifying an acyl-group to the sn-2 position of the glycerol backbone. PA is then transferred to the inner mitochondrial membrane to continue cardiolipin synthesis. Fourth, magnesium-dependent phosphatidate cytidylyltransferase catalyzes the conversion of PA into CDP-diacylglycerol. Fifth, CDP-diacylglycerol--glycerol-3-phosphate 3-phosphatidyltransferase synthesizes phosphatidylglycerophosphate (PGP). Sixth, phosphatidylglycerophosphatase and protein-tyrosine phosphatase dephosphorylates PGP to form phosphatidylglycerol (PG). Last, cardiolipin synthase catalyzes the synthesis of cardiolipin by transferring a phosphatidyl group from a second CDP-diacylglycerol to PG. It requires a divalent metal cation cofactor.

Proteins:
Glycerol-3-phosphate dehydrogenase [NAD(+)], cytoplasmic (GPD1, Q5EA88); Phosphatidate cytidylyltransferase 2 (CDS2, A0JNC1); Dihydroxyacetone phosphate acyltransferase (GNPAT, A4IF87); CDP-diacylglycerol--glycerol-3-phosphate 3-phosphatidyltransferase, mitochondrial (PGS1, Q2KJ28); CRLS1 protein (CRLS1, A5PJS7); Protein tyrosine phosphatase, mitochondrial 1 (PTPMT1, Q2NKZ7); 1-acyl-sn-glycerol-3-phosphate acyltransferase delta (AGPAT4, Q5E9R2)

Metabolites:
CDP-DG(16:1(9Z)/18:0); CDP-DG(16:1(9Z)/18:2(9Z,12Z)); CL(16:1(9Z)/18:0/16:1(9Z)/18:2(9Z,12Z)); Coenzyme A; Cytidine monophosphate; Cytidine triphosphate; Dihydroxyacetone phosphate; Glycerol 3-phosphate; Hydrogen Ion; LPA(16:1(9Z)/0:0); NAD; NADH; PA(16:1(9Z)/18:0); PG(16:1(9Z)/18:0); PGP(16:1(9Z)/18:0); Palmitoleyl-CoA; Phosphate; Pyrophosphate; Stearoyl-CoA; Water

Reactions and transport:
1. NADH + Dihydroxyacetone phosphate + Hydrogen Ion => NAD + Glycerol 3-phosphate; catalyst: Glycerol-3-phosphate dehydrogenase [NAD(+)], cytoplasmic (GPD1)
2. Palmitoleyl-CoA + Glycerol 3-phosphate => Coenzyme A + LPA(16:1(9Z)/0:0); catalyst: Dihydroxyacetone phosphate acyltransferase (GNPAT)
3. Stearoyl-CoA + LPA(16:1(9Z)/0:0) => Coenzyme A + PA(16:1(9Z)/18:0); catalyst: 1-acyl-sn-glycerol-3-phosphate acyltransferase delta (AGPAT4)
4. Transport: PA(16:1(9Z)/18:0) [Mitochondrial Outer Membrane] => PA(16:1(9Z)/18:0) [Mitochondrial Inner Membrane]
5. PA(16:1(9Z)/18:0) + Cytidine triphosphate => Pyrophosphate + CDP-DG(16:1(9Z)/18:0); catalyst: Phosphatidate cytidylyltransferase 2 (CDS2); EC 2.7.7.41
6. CDP-DG(16:1(9Z)/18:0) + Glycerol 3-phosphate => PGP(16:1(9Z)/18:0) + Cytidine monophosphate; catalyst: CDP-diacylglycerol--glycerol-3-phosphate 3-phosphatidyltransferase, mitochondrial (PGS1); EC 2.7.8.5
7. PGP(16:1(9Z)/18:0) + Water => PG(16:1(9Z)/18:0) + Phosphate; catalyst: Protein tyrosine phosphatase, mitochondrial 1 (PTPMT1)
8. PG(16:1(9Z)/18:0) + CDP-DG(16:1(9Z)/18:2(9Z,12Z)) => Cytidine monophosphate + CL(16:1(9Z)/18:0/16:1(9Z)/18:2(9Z,12Z)); catalyst: CRLS1 protein (CRLS1)

Linked pathways:
Glycolysis via Dihydroxyacetone phosphate

References:
PMID 22409430, PMID 16305752, PMID 19393038